KBase model GCF_000972245.3: Terpenoid backbone biosynthesis
Organism: Priestia filamentosa
13 reactions and 11 genes.
The model file names no subsystems; reactions are grouped by the subsystem or pathway that their identifiers have in BiGG, VMH, KEGG or MetaCyc, so a group may be only a fragment of its pathway.

reaction | equation | compartment | EC | gene rule | PMID
dimethyallyl diphosphate:NADP+ oxidoreductase | NADPH + H+ + 1-Hydroxy-2-methyl-2-butenyl 4-diphosphate → H2O + NADP + DMAPP | cytosol | 1.17.1.2 | BEH_RS19955 | -
Isopentenyl-diphosphate delta3-delta2-isomerase | Isopentenyldiphosphate ⇌ DMAPP | cytosol | 5.3.3.2 | BEH_RS07085 or BEH_RS18900 | -
Dimethylallyl-diphosphate:isopentenyl-diphosphate | Isopentenyldiphosphate + DMAPP → PPi + H+ + Geranyldiphosphate | cytosol | 2.5.1.1 | BEH_RS19490 | -
Geranyl-diphosphate:isopentenyl-diphosphate geranyltrans-transferase | Isopentenyldiphosphate + Geranyldiphosphate → PPi + H+ + Farnesyldiphosphate | cytosol | 2.5.1.10 | BEH_RS19490 | -
trans,trans-Farnesyl-diphosphate:isopentenyl-diphosphate farnesyltranstransferase | Isopentenyldiphosphate + Farnesyldiphosphate → PPi + H+ + Geranylgeranyl diphosphate | cytosol | 2.5.1.29 | BEH_RS18840 or BEH_RS18850 | -
Undecaprenyl diphosphate synthase | 8 Isopentenyldiphosphate + Farnesyldiphosphate ⇌ 8 PPi + 8 H+ + Bactoprenyl diphosphate | cytosol | 2.5.1.31 | BEH_RS18020 | -
1-Deoxy-D-xylulose-5-phosphate isomeroreductase | NADP + 2-C-methyl-D-erythritol4-phosphate ⇌ NADPH + H+ + 1-deoxy-D-xylulose5-phosphate | cytosol | 1.1.1.267 | BEH_RS18010 | -
1-hydroxy-2-methyl-2-(E)-butenyl 4-diphosphate reductase (dmpp) | NADH + H+ + 1-Hydroxy-2-methyl-2-butenyl 4-diphosphate → H2O + NAD + DMAPP | cytosol | 1.17.1.2 | BEH_RS19955 | -
isopentenyl-diphosphate:NAD+ oxidoreductase | NADH + H+ + 1-Hydroxy-2-methyl-2-butenyl 4-diphosphate → H2O + NAD + Isopentenyldiphosphate | cytosol | 1.17.1.2 | BEH_RS19955 | -
CTP: 2-C-Methyl-D-erythritol 4-phosphate cytidylyltransferase | CTP + 2-C-methyl-D-erythritol4-phosphate ⇌ PPi + 4--cytidine5-diphospho-2-C-methyl-D-erythritol | cytosol | 2.7.7.60 | BEH_RS00580 | -
ATP:4-(Cytidine 5'-diphospho)-2-C-methyl-D-erythritol 2-phosphotransferase | ATP + 4--cytidine5-diphospho-2-C-methyl-D-erythritol ⇌ ADP + H+ + 2-phospho-4--cytidine5-diphospho-2-C-methyl-D-erythritol | cytosol | 2.7.1.148 | BEH_RS00345 | -
2-Phospho-4-(cytidine 5'-diphospho)-2-C-methyl-D-erythritol CMP-lyase (cyclizing) | 2-phospho-4--cytidine5-diphospho-2-C-methyl-D-erythritol ⇌ CMP + 2-C-methyl-D-erythritol2-4-cyclodiphosphate | cytosol | 4.6.1.12 | BEH_RS00585 | -
isopentenyl-diphosphate:NAD(P)+ oxidoreductase | NADPH + H+ + 1-Hydroxy-2-methyl-2-butenyl 4-diphosphate → H2O + NADP + Isopentenyldiphosphate | cytosol | 1.17.1.2 | BEH_RS19955 | -

Genes: BEH_RS19955, BEH_RS18840, BEH_RS18850, BEH_RS18010, BEH_RS07085, BEH_RS18900, BEH_RS00585, BEH_RS00345, BEH_RS00580, BEH_RS19490, BEH_RS18020